One subsystem of Bacteroides sp. 3_2_5 (cgj-tang/MAMBO_MCMC_run), a genome-scale metabolic model of Bacteroides sp.: 10 reactions and 12 genes.
The model file names no subsystems; reactions are grouped by the subsystem or pathway that their identifiers have in BiGG, VMH, KEGG or MetaCyc, so a group may be only a fragment of its pathway.

1. Endotoxin Synthesis (lauroyl transferase), EC 2.3.1.-
   Dodecanoyl-ACP (n-C12:0ACP) + KDO(2)-lipid IV(A) → acyl carrier protein + KDO(2)-lipid IV(A) with laurate  (cytosol)
   Genes: 0000000.0.peg.3166

2. UDP-N-acetylglucosamine acyltransferase, EC 2.3.1.129
   (R)-3-Hydroxytetradecanoyl-[acyl-carrier protein] + UDP-N-acetyl-alpha-D-glucosamine(2-) ⇌ acyl carrier protein + UDP-3-O-(3-hydroxytetradecanoyl)-N-acetylglucosamine  (cytosol)
   Genes: 0000000.0.peg.284 or 0000000.0.peg.979

3. D-glycero-D-manno-heptose 1,7-bisphosphate phosphatase, EC 3.1.3.82, 3.1.3.83
   D-Glycero-D-manno-heptose 1,7-bisphosphate + H2O → D-Glycero-D-manno-heptose 1-phosphate + phosphate  (cytosol)
   Genes: 0000000.0.peg.3697

4. 3-deoxy-manno-octulosonate-8-phosphatase, EC 3.1.3.45
   H2O + 3-Deoxy-D-manno-octulosonate 8-phosphate → 3-Deoxy-D-manno-2-octulosonate + phosphate  (cytosol)
   Genes: 0000000.0.peg.2006

5. 3-deoxy-manno-octulosonate cytidylyltransferase, EC 2.7.7.38
   CTP + 3-Deoxy-D-manno-2-octulosonate → CMP-3-deoxy-D-manno-octulosonate + Diphosphate  (cytosol)
   Genes: 0000000.0.peg.2425

6. 3-deoxy-D-manno-octulosonic acid transferase, EC 2.4.99.12
   CMP-3-deoxy-D-manno-octulosonate + 2,3,23-Tetrakis(beta-hydroxymyristoyl)-D-glucosaminyl-1,6-beta-D-glucosamine 1,4-bisphosphate → CMP + H+ + KDO-lipid IV(A)  (cytosol)
   Genes: 0000000.0.peg.3549

7. UDP-3-O-(3-hydroxymyristoyl)glucosamine acyltransferase, EC 2.3.1.191
   (R)-3-Hydroxytetradecanoyl-[acyl-carrier protein] + UDP-3-O-(3-hydroxytetradecanoyl)-D-glucosamine → acyl carrier protein + H+ + UDP-2,3-bis(3-hydroxytetradecanoyl)glucosamine  (cytosol)
   Genes: 0000000.0.peg.282

8. Lipid A disaccaride synthase, EC 2.4.1.182
   2,3-Bis(3-hydroxytetradecanoyl)-beta-D-glucosaminyl 1-phosphate + UDP-2,3-bis(3-hydroxytetradecanoyl)glucosamine → H+ + Lipid A Disaccharide + UDP  (cytosol)
   Genes: 0000000.0.peg.2162 or 0000000.0.peg.415

9. Tetraacyldisaccharide 4kinase, EC 2.7.1.130
   ATP + Lipid A Disaccharide → ADP + H+ + 2,3,23-Tetrakis(beta-hydroxymyristoyl)-D-glucosaminyl-1,6-beta-D-glucosamine 1,4-bisphosphate  (cytosol)
   Genes: 0000000.0.peg.2734

10. UDP-sugar hydrolase, EC 3.6.1.45
   H2O + UDP-2,3-bis(3-hydroxytetradecanoyl)glucosamine → 2 H+ + 2,3-Bis(3-hydroxytetradecanoyl)-beta-D-glucosaminyl 1-phosphate + UMP  (cytosol)
   Genes: 0000000.0.peg.672

Genes: 0000000.0.peg.3166, 0000000.0.peg.3697, 0000000.0.peg.2425, 0000000.0.peg.2006, 0000000.0.peg.2162, 0000000.0.peg.415, 0000000.0.peg.3549, 0000000.0.peg.2734, 0000000.0.peg.282, 0000000.0.peg.284, 0000000.0.peg.979, 0000000.0.peg.672

Subsystem: Lipopolysaccharide Biosynthesis / Recycling